One subsystem of Nostoc-punctiforme (paromita98/RECONSTRUCTION-OF-GENOME-SCALE-METABOLIC-MODEL), a genome-scale metabolic model of Nostoc punctiforme: 3 reactions.

1. L-Gulonate:NADP+ 6-oxidoreductase, EC 1.1.1.19
   NADP + Gulonate <-> H+ + NADPH + Glucuronate  (cytosol)

2. Xylitol:NADP+ 4-oxidoreductase (L-xylulose-forming), EC 1.1.1.10
   NADP + Xylitol <-> H+ + NADPH + L-Lyxulose  (cytosol)

3. L-Gulonate:NADP+ 6-oxidoreductase, EC 1.1.1.19
   NADP + Gulonate <-> H+ + NADPH + beta-D-Glucuronic acid  (cytosol)

Subsystem: D-glucuronate degradation I